Organism: Saccharomyces cerevisiae S288C
Source: YMDB

Proteins:
Probable 1-acyl-sn-glycerol-3-phosphate acyltransferase (SLC1, YDL052C, P33333); Glycerol-3-phosphate O-acyltransferase 1 (GPT1, YBL011W, P32784); Glycerol-3-phosphate O-acyltransferase 2 (GPT2, YKR067W, P36148); Lysophospholipid acyltransferase (ALE1, YOR175C, Q08548); CDP-diacylglycerol--glycerol-3-phosphate 3-phosphatidyltransferase (PGS1, YCL004W, P25578); Phosphatidate cytidylyltransferase (CDS1, YBR029C, P38221); Cardiolipin synthase (CRD1, YDL142C, Q07560); Lipase 5 (TGL5, YOR081C, Q12043); Lipase 4 (TGL4, YKR089C, P36165); Phosphatidylglycerophosphatase GEP4, mitochondrial (GEP4, YHR100C, P38812); Taz1p (N1NWI7); Cld1p (N1P9W4); Mitochondrial distribution and morphology protein 35 (MDM35, YKL053C-A, O60200); Mitochondrial distribution and morphology protein 10 (MDM10, YAL010C, P18409); Maintenance of mitochondrial morphology protein 1 (MMM1, YLL006W, P41800); Mitochondrial distribution and morphology protein 34 (MDM34, YGL219C, P53083); Phosphatidate cytidylyltransferase, mitochondrial (TAM41, YGR046W, P53230); Protein UPS1, mitochondrial (UPS1, YLR193C, Q05776); Lysophosphatidic acid:oleoyl-CoA acyltransferase 1 (LOA1, YPR139C, Q06508); Mitochondrial distribution and morphology protein 12 (MDM12, YOL009C, Q92328)

Metabolites:
Coenzyme A; Glycerol 3-phosphate; Pyrophosphate; LPA(16:0/0:0); Cytidine triphosphate; Palmityl-CoA; Dihydroxyacetone phosphate; Cytidine monophosphate; NADPH; NADP; hexadec-2-enoyl-CoA; palmitoyl-CoA; hydron; water; phosphate; PA(16:0/16:1(9Z)); CL(10:0/16:0/16:0/16:0); 1-MLCL(0:0/16:0/16:0/16:0); 2-MLCL(16:0/16:0/16:0/0:0); CDP-DG(10:0/16:0); CDP-DG(16:0/16:0); PA(10:0/16:0); PGP(16:0/16:0); PG(16:0/16:0); Glycerone phosphate

Reactions of these enzymes among the pathway's metabolites:
1. CDP-DG(16:0/16:0) + Glycerol 3-phosphate => PGP(16:0/16:0) + hydron + Cytidine monophosphate; enzyme: CDP-diacylglycerol--glycerol-3-phosphate 3-phosphatidyltransferase (PGS1)
2. PGP(16:0/16:0) + water => phosphate + PG(16:0/16:0); enzyme: Phosphatidylglycerophosphatase GEP4, mitochondrial (GEP4)
3. PG(16:0/16:0) + CDP-DG(16:0/16:0) => Cytidine monophosphate + Hydrogen Ion + CL(10:0/16:0/16:0/16:0); enzyme: Cardiolipin synthase (CRD1)
4. CL(10:0/16:0/16:0/16:0) => 1-MLCL(0:0/16:0/16:0/16:0); enzyme: Cld1p (N1P9W4)
5. PA(10:0/16:0) + Hydrogen Ion + Cytidine triphosphate => Pyrophosphate + CDP-DG(10:0/16:0); enzyme: Phosphatidate cytidylyltransferase (CDS1), Phosphatidate cytidylyltransferase, mitochondrial (TAM41)
6. CDP-DG(10:0/16:0) + Glycerol 3-phosphate => PGP(16:0/16:0) + Hydrogen Ion + Cytidine monophosphate; enzyme: CDP-diacylglycerol--glycerol-3-phosphate 3-phosphatidyltransferase (PGS1)
7. 2-MLCL(16:0/16:0/16:0/0:0) => CL(10:0/16:0/16:0/16:0); enzyme: Taz1p (N1NWI7)

Pathway: Cardiolipin Biosynthesis CL(10:0/16:0/16:0/16:0) (PW005163)